2702.191 (emmamglass/bacterialvaginosis_interactions): Aminobenzoate degradation
Organism: Gardnerella vaginalis
4 reactions and 5 genes.
The model file names no subsystems; reactions are grouped by the subsystem or pathway that their identifiers have in BiGG, VMH, KEGG or MetaCyc, so a group may be only a fragment of its pathway.
Gene identifiers with a prefix, such as vei:Veis_0353, appear to be sequence matches in KEGG and can belong to other species.

1. Acylamide aminohydrolase (rxn03869_c), EC 3.5.1.4
   Benzamide + H2O -> NH3 + Benzoate  (cytosol)
   Genes: vei:Veis_0353 or lagg:B0E33_10030

2. nitrosobenzene:NADP+ oxidoreductase (rxn31962_c), EC 1.7.1.-
   Nitrobenzol + NADPH + H+ <-> Nitrosobenzene + H2O + NADP  (cytosol)
   Genes: ag:AAK26512

3. hydroxylaminobenzene:NADP+ oxidoreductase (rxn32220_c), EC 1.7.1.-
   NADPH + H+ + Nitrosobenzene <-> N-Hydroxyarylamine + NADP  (cytosol)
   Genes: ag:AAK26512

4. vanillin:NAD oxidoreductase (rxn03969_c), EC 1.2.1.67
   Vanillin + H2O + NAD <-> Vanillate + NADH + 2 H+  (cytosol)
   Genes: phr:C6569_00880 or pstg:E8M01_18255